One subsystem of AGORA2 Enterococcus faecium Com12, a genome-scale metabolic model of Enterococcus faecium Com12, version 2.01: 8 reactions and 17 genes.

1. 3, 4-Dihydroxyphenylethyleneglycol:NAD+ Oxidoreductase, EC 1.1.1.1
   3,4-Dihydroxymandelaldehyde + H+ + NADH <-> 3,4-Dihydroxyphenylethyleneglycol + NAD+  (cytosol)
   Genes: WP_002313980.1 or EFVG_RS11950 or WP_002292500.1 or EFVG_RS13375

2. 3-Hydroxy-L-Tyrosine Carboxy-Lyase, EC 4.1.1.28
   L-dopa + H+ -> CO2 + Dopamine  (cytosol)
   Genes: 565662.4.1647.peg

3. prephenate dehydrogenase, EC 1.3.1.12
   NAD+ + Prephenate -> 3-(4-hydroxyphenyl)pyruvate + CO2 + NADH  (cytosol)
   Genes: 565662.4.256_15.peg

4. 4-Hydroxyphenylpyruvate:oxygen oxidoreductase (decarboxylating)
   2 3-(4-hydroxyphenyl)pyruvate + O2 -> 2 4-hydroxyphenylacetate + 2 CO2  (cytosol)
   Genes: EFVG_RS10920 or WP_002313922.1

5. Tyrosine Transaminase, EC 2.6.1.1, 2.6.1.5, 2.6.1.57, 2.6.1.9
   2-Oxoglutarate + L-tyrosine <-> 3-(4-hydroxyphenyl)pyruvate + L-glutamate  (cytosol)
   Genes: 565662.4.1139_21.peg or 565662.4.16_18.peg or 565662.4.1656_16_21.peg or 565662.4.1656_16_21.peg or 565662.4.805_21.peg

6. PrephenateNADP+ oxidoreductase(decarboxylating), EC 1.3.1.13
   NADP+ + Prephenate -> 3-(4-hydroxyphenyl)pyruvate + CO2 + NADPH  (cytosol)
   Genes: EFVG_RS08150

7. ATP:[protein]-L-tyrosine O-phosphotransferase (receptor-type)
   ATP + H+ + Protein tyrosine <-> Protein Tyrosine Phosphate + ADP  (cytosol)
   Genes: WP_002313479.1 or WP_002309510.1 or WP_002312174.1 or WP_002316678.1

8. L-Tyrosine Carboxy-Lyase, EC 4.1.1.25, 4.1.1.28
   H+ + L-tyrosine -> CO2 + Tyramine  (cytosol)
   Genes: 565662.4.1647.peg

Subsystem: Tyrosine metabolism